# Biosynthesis of cofactors - Mycobacterium paraintracellulare (part 1 of 2)
KEGG pathway mir01240
Organism: Mycobacterium paraintracellulare (Prokaryotes > Bacteria > Actinomycetota > Mycobacterium)
The steps and any description are KEGG's general ones. This genome's genes are matched to them by orthology.
Class: Pathway map

[Cobalamin biosynthesis, cobyrinate a,c-diamide => cobalamin (module M00122, complete in this genome)]
Step 1: Cob(II)yrinate a,c diamide => Adenosyl cobyrinate a,c diamide. 2 ATP + 2 Cob(II)yrinate a,c diamide + [Reduced NADPH---hemoprotein reductase] <=> 2 Triphosphate + 2 Adenosyl cobyrinate a,c diamide + [Oxidized NADPH---hemoprotein reductase] (R12184, EC 2.5.1.17). Catalysed by cob(I)alamin adenosyltransferase: OCQ_13600; cob(I)alamin adenosyltransferase: OCQ_36530.
Step 2: Adenosyl cobyrinate a,c diamide => Adenosyl cobyrinate hexaamide. Adenosyl cobyrinate a,c diamide + 4 L-Glutamine + 4 ATP + 4 H2O <=> Adenosyl cobyrinate hexaamide + 4 L-Glutamate + 4 Orthophosphate + 4 ADP (R05225, EC 6.3.5.10). Catalysed by adenosylcobyric acid synthase: OCQ_36700.
Step 3: Adenosyl cobyrinate hexaamide => Adenosyl cobinamide. ATP + Adenosyl cobyrinate hexaamide + (R)-1-Aminopropan-2-ol <=> ADP + Orthophosphate + Adenosyl cobinamide (R07302, EC 6.3.1.10). Catalysed by adenosylcobinamide-phosphate synthase: OCQ_21010.
Step 4: Adenosyl cobinamide => Adenosyl cobinamide phosphate. Adenosyl cobinamide + ATP <=> Adenosyl cobinamide phosphate + ADP (R05221, EC 2.7.1.156). Catalysed by adenosylcobinamide kinase / adenosylcobinamide-phosphate guanylyltransferase: OCQ_21440. Alternatively: Adenosyl cobinamide + GTP <=> Adenosyl cobinamide phosphate + GDP (R06558, EC 2.7.1.156). Catalysed by adenosylcobinamide kinase / adenosylcobinamide-phosphate guanylyltransferase: OCQ_21440.
- Alternative to steps 3-4: Adenosyl cobyrinate hexaamide => Adenosyl cobinamide phosphate. Adenosyl cobyrinate hexaamide + D-1-Aminopropan-2-ol O-phosphate + ATP <=> Adenosyl cobinamide phosphate + ADP + Orthophosphate (R06529, EC 6.3.1.10). Catalysed by adenosylcobinamide-phosphate synthase: OCQ_21010.
Step 5: Adenosyl cobinamide phosphate => Adenosine-GDP-cobinamide. Adenosyl cobinamide phosphate + GTP <=> Adenosine-GDP-cobinamide + Diphosphate (R05222, EC 2.7.7.62). Catalysed by adenosylcobinamide kinase / adenosylcobinamide-phosphate guanylyltransferase: OCQ_21440.
Step 6: New starting compound: Dimethylbenzimidazole => N1-(5-Phospho-alpha-D-ribosyl)-5,6-dimethylbenzimidazole. Nicotinate D-ribonucleotide + Dimethylbenzimidazole <=> Nicotinate + N1-(5-Phospho-alpha-D-ribosyl)-5,6-dimethylbenzimidazole + H+ (R04148, EC 2.4.2.21). Catalysed by nicotinate-nucleotide--dimethylbenzimidazole phosphoribosyltransferase: OCQ_21430.
Step 7: N1-(5-Phospho-alpha-D-ribosyl)-5,6-dimethylbenzimidazole => alpha-Ribazole. N1-(5-Phospho-alpha-D-ribosyl)-5,6-dimethylbenzimidazole + H2O <=> alpha-Ribazole + Orthophosphate (R04594, EC 3.1.3.73). Catalysed by ribonuclease H / adenosylcobalamin/alpha-ribazole phosphatase: OCQ_21080, OCQ_47910.
Step 8: Adenosine-GDP-cobinamide + alpha-Ribazole => Cobamide coenzyme. Cobamide coenzyme + GMP <=> Adenosine-GDP-cobinamide + alpha-Ribazole (R05223, EC 2.7.8.26). Catalysed by adenosylcobinamide-GDP ribazoletransferase: OCQ_21420.

[Heme biosynthesis, bacteria, glutamyl-tRNA => coproporphyrin III => heme (module M00926, complete in this genome)]
Step 1: L-Glutamyl-tRNA(Glu) => (S)-4-Amino-5-oxopentanoate. L-Glutamyl-tRNA(Glu) + NADPH + H+ <=> (S)-4-Amino-5-oxopentanoate + tRNA(Glu) + NADP+ (R04109, EC 1.2.1.70). Catalysed by glutamyl-tRNA reductase: OCQ_46400.
Step 2: (S)-4-Amino-5-oxopentanoate => 5-Aminolevulinate. 5-Aminolevulinate <=> (S)-4-Amino-5-oxopentanoate (R02272, EC 5.4.3.8). Catalysed by glutamate-1-semialdehyde 2,1-aminomutase: OCQ_46190.
Step 3: 5-Aminolevulinate => Porphobilinogen. 2 5-Aminolevulinate <=> Porphobilinogen + 2 H2O (R00036, EC 4.2.1.24). Catalysed by porphobilinogen synthase: OCQ_46370.
Step 4: Porphobilinogen => Hydroxymethylbilane. 4 Porphobilinogen + H2O <=> Hydroxymethylbilane + 4 Ammonia (R00084, EC 2.5.1.61). Catalysed by hydroxymethylbilane synthase: OCQ_46390.
Step 5: Hydroxymethylbilane => Uroporphyrinogen III. Hydroxymethylbilane <=> Uroporphyrinogen III + H2O (R03165, EC 4.2.1.75). Catalysed by uroporphyrinogen-III synthase: OCQ_49110; uroporphyrinogen III methyltransferase / synthase: OCQ_46380.
Step 6: Uroporphyrinogen III => Coproporphyrinogen III. Uroporphyrinogen III <=> Coproporphyrinogen III + 4 CO2 (R03197, EC 4.1.1.37). Catalysed by uroporphyrinogen decarboxylase: OCQ_35260.
Step 7: Coproporphyrinogen III => Coproporphyrin III. Coproporphyrinogen III + 3 Oxygen <=> Coproporphyrin III + 3 Hydrogen peroxide (R04178, EC 1.3.3.15). Catalysed by protoporphyrinogen/coproporphyrinogen III oxidase: OCQ_35250.
Step 8: Coproporphyrin III => Fe-coproporphyrin III. Fe-coproporphyrin III + 2 H+ <=> Coproporphyrin III + Fe2+ (R11329, EC 4.99.1.9). Catalysed by protoporphyrin/coproporphyrin ferrochelatase: OCQ_32070.
Step 9: Fe-coproporphyrin III => Heme. Fe-coproporphyrin III + 2 Hydrogen peroxide <=> Heme + 2 CO2 + 4 H2O (R11522, EC 1.3.98.5). Catalysed by hydrogen peroxide-dependent heme synthase: OCQ_35240.

[Siroheme biosynthesis, glutamyl-tRNA => siroheme (module M00846, complete in this genome)]
Step 1: L-Glutamyl-tRNA(Glu) => (S)-4-Amino-5-oxopentanoate. Reaction R04109 (OCQ_46400), as in step 1 of module M00926.
Step 2: (S)-4-Amino-5-oxopentanoate => 5-Aminolevulinate. Reaction R02272 (OCQ_46190), as in step 2 of module M00926.
Step 3: 5-Aminolevulinate => Porphobilinogen. Reaction R00036 (OCQ_46370), as in step 3 of module M00926.
Step 4: Porphobilinogen => Hydroxymethylbilane. Reaction R00084 (OCQ_46390), as in step 4 of module M00926.
Step 5: Hydroxymethylbilane => Uroporphyrinogen III. Reaction R03165 (OCQ_49110, OCQ_46380), as in step 5 of module M00926.
Step 6: Uroporphyrinogen III => Precorrin 2. 2 S-Adenosyl-L-methionine + Uroporphyrinogen III <=> 2 S-Adenosyl-L-homocysteine + Precorrin 2 (R03194, EC 2.1.1.107). Catalysed by uroporphyrin-III C-methyltransferase / precorrin-2 dehydrogenase / sirohydrochlorin ferrochelatase: OCQ_36510; uroporphyrinogen III methyltransferase / synthase: OCQ_46380.
Step 7: Precorrin 2 => Sirohydrochlorin. Precorrin 2 + NAD+ <=> Sirohydrochlorin + NADH + H+ (R03947, EC 1.3.1.76). Catalysed by uroporphyrin-III C-methyltransferase / precorrin-2 dehydrogenase / sirohydrochlorin ferrochelatase: OCQ_36510.
Step 8: Sirohydrochlorin => Siroheme. Siroheme + 2 H+ <=> Fe2+ + Sirohydrochlorin (R02864, EC 4.99.1.4). Catalysed by uroporphyrin-III C-methyltransferase / precorrin-2 dehydrogenase / sirohydrochlorin ferrochelatase: OCQ_36510.

[Pyrimidine ribonucleotide biosynthesis, UMP => UDP/UTP,CDP/CTP (module M00052, complete in this genome)]
Step 1: UMP <=> UDP. ATP + UMP <=> ADP + UDP (R00158, EC 2.7.4.22). Catalysed by uridylate kinase: OCQ_36830.
Step 2: UDP <=> UTP. ATP + UDP <=> ADP + UTP (R00156, EC 2.7.4.6). Catalysed by nucleoside-diphosphate kinase: OCQ_15500.
Step 3: UTP => CTP. ATP + UTP + Ammonia <=> ADP + Orthophosphate + CTP (R00571, EC 6.3.4.2). Catalysed by CTP synthase: OCQ_29810. Alternatively: ATP + UTP + L-Glutamine + H2O <=> ADP + Orthophosphate + CTP + L-Glutamate (R00573, EC 6.3.4.2). Catalysed by CTP synthase: OCQ_29810.
Step 4: CTP <=> CDP. ATP + CDP <=> ADP + CTP (R00570, EC 2.7.4.6). Catalysed by nucleoside-diphosphate kinase: OCQ_15500.

[NAD biosynthesis, aspartate => quinolinate => NAD (module M00115, complete in this genome)]
Step 1: L-Aspartate => Iminoaspartate. L-Aspartate + Oxygen <=> Iminoaspartate + Hydrogen peroxide (R00481, EC 1.4.3.16). Catalysed by L-aspartate oxidase: OCQ_30990.
Step 2: Iminoaspartate => Quinolinate. Quinolinate + 2 H2O + Orthophosphate <=> Iminoaspartate + Glycerone phosphate (R04292, EC 2.5.1.72). Catalysed by quinolinate synthase: OCQ_31000.
Step 3: Quinolinate => Nicotinate D-ribonucleotide. Nicotinate D-ribonucleotide + Diphosphate + CO2 <=> Quinolinate + 5-Phospho-alpha-D-ribose 1-diphosphate (R03348, EC 2.4.2.19). Catalysed by nicotinate-nucleotide pyrophosphorylase (carboxylating): OCQ_30980.
Step 4: Nicotinate D-ribonucleotide => Deamino-NAD+. ATP + Nicotinate D-ribonucleotide <=> Diphosphate + Deamino-NAD+ (R03005, EC 2.7.7.18). Catalysed by nicotinate-nucleotide adenylyltransferase: OCQ_15680.
Step 5: Deamino-NAD+ => NAD+. ATP + Deamino-NAD+ + L-Glutamine + H2O <=> AMP + Diphosphate + NAD+ + L-Glutamate (R00257, EC 6.3.5.1). Catalysed by NAD+ synthase (glutamine-hydrolysing): OCQ_15600.

[Pantothenate biosynthesis, valine/L-aspartate => pantothenate (module M00119, complete in this genome)]
Step 1: L-Valine <=> 3-Methyl-2-oxobutanoic acid. L-Valine + 2-Oxoglutarate <=> 3-Methyl-2-oxobutanoic acid + L-Glutamate (R01214, EC 2.6.1.42). Catalysed by branched-chain amino acid aminotransferase: OCQ_21410.
Step 2: 3-Methyl-2-oxobutanoic acid => 2-Dehydropantoate. 5,10-Methylenetetrahydrofolate + 3-Methyl-2-oxobutanoic acid + H2O <=> Tetrahydrofolate + 2-Dehydropantoate (R01226, EC 2.1.2.11). Catalysed by 3-methyl-2-oxobutanoate hydroxymethyltransferase: OCQ_21190.
Step 3: 2-Dehydropantoate => (R)-Pantoate. (R)-Pantoate + NADP+ <=> 2-Dehydropantoate + NADPH + H+ (R02472, EC 1.1.1.169). Catalysed by 2-dehydropantoate 2-reductase: OCQ_33950, OCQ_46230.
Step 4: New starting compound: L-Aspartate => beta-Alanine. L-Aspartate <=> beta-Alanine + CO2 (R00489, EC 4.1.1.11). Catalysed by aspartate 1-decarboxylase: OCQ_04810.
Step 5: (R)-Pantoate + beta-Alanine => Pantothenate. ATP + (R)-Pantoate + beta-Alanine <=> AMP + Diphosphate + Pantothenate (R02473, EC 6.3.2.1). Catalysed by pantoate--beta-alanine ligase: OCQ_04800.

[Coenzyme A biosynthesis, pantothenate => CoA (module M00120, complete in this genome)]
Step 1: Pantothenate => D-4'-Phosphopantothenate. ATP + Pantothenate <=> ADP + D-4'-Phosphopantothenate (R03018, EC 2.7.1.33). Catalysed by type I pantothenate kinase: OCQ_11210; type III pantothenate kinase: OCQ_04820.
Step 2: D-4'-Phosphopantothenate => (R)-4'-Phosphopantothenoyl-L-cysteine. CTP + D-4'-Phosphopantothenate + L-Cysteine <=> CMP + Diphosphate + (R)-4'-Phosphopantothenoyl-L-cysteine (R04231, EC 6.3.2.5). Catalysed by phosphopantothenoylcysteine decarboxylase / phosphopantothenate---cysteine ligase: OCQ_33420.
Step 3: (R)-4'-Phosphopantothenoyl-L-cysteine => Pantetheine 4'-phosphate. (R)-4'-Phosphopantothenoyl-L-cysteine <=> Pantetheine 4'-phosphate + CO2 (R03269, EC 4.1.1.36). Catalysed by phosphopantothenoylcysteine decarboxylase / phosphopantothenate---cysteine ligase: OCQ_33420.
Step 4: Pantetheine 4'-phosphate => Dephospho-CoA. ATP + Pantetheine 4'-phosphate <=> Diphosphate + Dephospho-CoA (R03035, EC 2.7.7.3). Catalysed by pantetheine-phosphate adenylyltransferase: OCQ_37480.
Step 5: Dephospho-CoA => CoA. ATP + Dephospho-CoA <=> ADP + CoA (R00130, EC 2.7.1.24). Catalysed by dephospho-CoA kinase: OCQ_30590.

[Biotin biosynthesis, pimeloyl-ACP/CoA => biotin (module M00123, complete in this genome)]
Step 1: Pimeloyl-[acyl-carrier protein] => 8-Amino-7-oxononanoate. Pimeloyl-[acyl-carrier protein] + L-Alanine <=> 8-Amino-7-oxononanoate + Acyl-carrier protein + CO2 (R10124, EC 2.3.1.47). Catalysed by 8-amino-7-oxononanoate synthase: OCQ_31150.
Step 2: New starting compound: Pimeloyl-CoA => 8-Amino-7-oxononanoate. Pimeloyl-CoA + L-Alanine <=> 8-Amino-7-oxononanoate + CoA + CO2 (R03210, EC 2.3.1.47). Catalysed by 8-amino-7-oxononanoate synthase: OCQ_31150.
Step 3: 8-Amino-7-oxononanoate => 7,8-Diaminononanoate. S-Adenosyl-L-methionine + 8-Amino-7-oxononanoate <=> S-Adenosyl-4-methylthio-2-oxobutanoate + 7,8-Diaminononanoate (R03231, EC 2.6.1.62). Catalysed by adenosylmethionine---8-amino-7-oxononanoate aminotransferase: OCQ_31160.
Step 4: 7,8-Diaminononanoate => Dethiobiotin. ATP + 7,8-Diaminononanoate + CO2 <=> ADP + Orthophosphate + Dethiobiotin (R03182, EC 6.3.3.3). Catalysed by dethiobiotin synthetase: OCQ_31140.
Step 5: Dethiobiotin => Biotin. Dethiobiotin + Sulfur donor + 2 S-Adenosyl-L-methionine + 2 e- + 2 H+ <=> Biotin + 2 L-Methionine + 2 5'-Deoxyadenosine (R01078, EC 2.8.1.6). Catalysed by biotin synthase: OCQ_31050.

[Adenine ribonucleotide biosynthesis, IMP => ADP,ATP (module M00049, complete in this genome)]
Step 1: IMP => N6-(1,2-Dicarboxyethyl)-AMP. GTP + IMP + L-Aspartate <=> GDP + Orthophosphate + N6-(1,2-Dicarboxyethyl)-AMP (R01135, EC 6.3.4.4). Catalysed by adenylosuccinate synthase: OCQ_47900.
Step 2: N6-(1,2-Dicarboxyethyl)-AMP => AMP. N6-(1,2-Dicarboxyethyl)-AMP <=> Fumarate + AMP (R01083, EC 4.3.2.2). Catalysed by adenylosuccinate lyase: OCQ_06310.
Step 3: AMP => ADP. ATP + AMP <=> 2 ADP (R00127, EC 2.7.4.3). Catalysed by adenylate kinase: OCQ_44350.
Step 4: ADP => ATP. ATP + NDP <=> ADP + Nucleoside triphosphate (R00331, EC 2.7.4.6). Catalysed by nucleoside-diphosphate kinase: OCQ_15500.

[Lipoic acid biosynthesis, plants and bacteria, octanoyl-ACP => dihydrolipoyl-E2/H (module M00881, complete in this genome)]
Step 1: Octanoyl-[acp] => [Lipoyl-carrier protein E2]-N6-octanoyl-L-lysine. Octanoyl-[acp] + Lipoyl-carrier protein E2 <=> [Lipoyl-carrier protein E2]-N6-octanoyl-L-lysine + Acyl-carrier protein (R12427, EC 2.3.1.181). Catalysed by lipoyl(octanoyl) transferase: OCQ_21320.
Step 2: [Lipoyl-carrier protein E2]-N6-octanoyl-L-lysine => Enzyme N6-(dihydrolipoyl)lysine. [Lipoyl-carrier protein E2]-N6-octanoyl-L-lysine + [Fe-S] cluster scaffold protein carrying a [4Fe-4S]2+ cluster + 2 S-Adenosyl-L-methionine + 2 Reduced [2Fe-2S] ferredoxin + 8 H+ <=> Enzyme N6-(dihydrolipoyl)lysine + [Fe-S] cluster scaffold protein + 2 Hydrogen sulfide + 4 Fe2+ + 2 L-Methionine + 2 5'-Deoxyadenosine + 2 Oxidized [2Fe-2S] ferredoxin (R12423, EC 2.8.1.8). Catalysed by lipoyl synthase: OCQ_21310.
Step 3: From the substrate of step 1: Octanoyl-[acp] => [Glycine cleavage system H]-N6-octanoyl-L-lysine. Octanoyl-[acp] + Glycine cleavage system H <=> [Glycine cleavage system H]-N6-octanoyl-L-lysine + Acyl-carrier protein (R12428, EC 2.3.1.181). Catalysed by lipoyl(octanoyl) transferase: OCQ_21320.
Step 4: [Glycine cleavage system H]-N6-octanoyl-L-lysine => Dihydrolipoylprotein. [Glycine cleavage system H]-N6-octanoyl-L-lysine + [Fe-S] cluster scaffold protein carrying a [4Fe-4S]2+ cluster + 2 S-Adenosyl-L-methionine + 2 Reduced [2Fe-2S] ferredoxin + 8 H+ <=> Dihydrolipoylprotein + [Fe-S] cluster scaffold protein + 2 Hydrogen sulfide + 4 Fe2+ + 2 L-Methionine + 2 5'-Deoxyadenosine + 2 Oxidized [2Fe-2S] ferredoxin (R12424, EC 2.8.1.8). Catalysed by lipoyl synthase: OCQ_21310.

[Cobalamin biosynthesis, aerobic, uroporphyrinogen III => precorrin 2 => cobyrinate a,c-diamide (module M00925, partly present)]
Step 1: Uroporphyrinogen III => Precorrin 2. Reaction R03194 (OCQ_36510, OCQ_46380), as in step 6 of module M00846.
Step 2: Precorrin 2 => Precorrin 3A. S-Adenosyl-L-methionine + Precorrin 2 <=> S-Adenosyl-L-homocysteine + Precorrin 3A + H+ (R03948, EC 2.1.1.130). Catalysed by precorrin-2 C20-methyltransferase / precorrin-3B C17-methyltransferase: OCQ_22800.
Step 3: Precorrin 3A => Precorrin 3B. Precorrin 3A + Oxygen + NADH + H+ <=> Precorrin 3B + NAD+ + H2O (R05217, EC 1.14.13.83). Catalysed by precorrin-3B synthase: OCQ_22820.
Step 4: Precorrin 3B => Precorrin 4. S-Adenosyl-L-methionine + Precorrin 3B <=> S-Adenosyl-L-homocysteine + Precorrin 4 (R05180, EC 2.1.1.131). Catalysed by precorrin-2 C20-methyltransferase / precorrin-3B C17-methyltransferase: OCQ_22800.
Step 5: Precorrin 4 => Precorrin 5. S-Adenosyl-L-methionine + Precorrin 4 <=> S-Adenosyl-L-homocysteine + Precorrin 5 (R05181, EC 2.1.1.133). Catalysed by precorrin-4/cobalt-precorrin-4 C11-methyltransferase: OCQ_22760.
Step 6: Precorrin 5 => Precorrin 6X. Precorrin 6X + Acetate + S-Adenosyl-L-homocysteine <=> Precorrin 5 + S-Adenosyl-L-methionine + H2O (R05219, EC 2.1.1.152). Catalysed by precorrin-6A synthase: OCQ_09460.
Step 7: Precorrin 6X => Precorrin 6Y. Precorrin 6Y + NADP+ <=> Precorrin 6X + NADPH + H+ (R05150, EC 1.3.1.54). Catalysed by precorrin-6A/cobalt-precorrin-6A reductase: OCQ_22770.
Step 8: Precorrin 6Y => Precorrin 8X. 2 S-Adenosyl-L-methionine + Precorrin 6Y <=> 2 S-Adenosyl-L-homocysteine + Precorrin 8X + CO2 (R05149, EC 2.1.1.132). Catalysed by precorrin-6B C5,15-methyltransferase / cobalt-precorrin-6B C5,C15-methyltransferase: OCQ_22750.
Step 9: Precorrin 8X <=> Hydrogenobyrinate (R05177, EC 5.4.99.61). Catalysed by precorrin-8X/cobalt-precorrin-8 methylmutase: OCQ_22810.
Step 10: Hydrogenobyrinate => Hydrogenobyrinate a,c diamide. Hydrogenobyrinate + 2 L-Glutamine + 2 ATP + 2 H2O <=> Hydrogenobyrinate a,c diamide + 2 Orthophosphate + 2 L-Glutamate + 2 ADP (R05224, EC 6.3.5.9). Catalysed by cobyrinic acid a,c-diamide synthase: OCQ_36520.
Step 11: Hydrogenobyrinate a,c diamide => Cob(II)yrinate a,c diamide. Hydrogenobyrinate a,c diamide + Cobalt ion + ATP + H2O <=> Cob(II)yrinate a,c diamide + Orthophosphate + ADP + H+ (R05227, EC 6.6.1.2). Catalysed by cobaltochelatase CobN: OCQ_22880.

[Heme biosynthesis, plants and bacteria, glutamate => heme (module M00121, partly present)]
Step 1: L-Glutamate => L-Glutamyl-tRNA(Glu). tRNA(Glu) + L-Glutamate + ATP <=> L-Glutamyl-tRNA(Glu) + Diphosphate + AMP (R05578, EC 6.1.1.17). Catalysed by glutamyl-tRNA synthetase: OCQ_37810.
Step 2: L-Glutamyl-tRNA(Glu) => (S)-4-Amino-5-oxopentanoate. Reaction R04109 (OCQ_46400), as in step 1 of module M00926.
Step 3: (S)-4-Amino-5-oxopentanoate => 5-Aminolevulinate. Reaction R02272 (OCQ_46190), as in step 2 of module M00926.
Step 4: 5-Aminolevulinate => Porphobilinogen. Reaction R00036 (OCQ_46370), as in step 3 of module M00926.
Step 5: Porphobilinogen => Hydroxymethylbilane. Reaction R00084 (OCQ_46390), as in step 4 of module M00926.
Step 6: Hydroxymethylbilane => Uroporphyrinogen III. Reaction R03165 (OCQ_49110, OCQ_46380), as in step 5 of module M00926.
Step 7: Uroporphyrinogen III => Coproporphyrinogen III. Reaction R03197 (OCQ_35260), as in step 6 of module M00926.
Step 8: Coproporphyrinogen III => Protoporphyrinogen IX. Reaction R03220 or R06895. No gene is listed for this step.
Step 9: Protoporphyrinogen IX => Protoporphyrin. Protoporphyrinogen IX + 3 Oxygen <=> Protoporphyrin + 3 Hydrogen peroxide (R03222, EC 1.3.3.4). Catalysed by protoporphyrinogen/coproporphyrinogen III oxidase: OCQ_35250.
Step 10: Protoporphyrin => Heme. Protoporphyrin + Fe2+ <=> Heme + 2 H+ (R00310, EC 4.98.1.1). Catalysed by protoporphyrin/coproporphyrin ferrochelatase: OCQ_32070.

[Riboflavin biosynthesis, plants and bacteria, GTP => riboflavin/FMN/FAD (module M00125, partly present)]
Step 1: GTP => 2,5-Diamino-6-(5-phospho-D-ribosylamino)pyrimidin-4(3H)-one. GTP + 4 H2O <=> Formate + 2,5-Diamino-6-(5-phospho-D-ribosylamino)pyrimidin-4(3H)-one + 2 Orthophosphate (R00425, EC 3.5.4.25). Catalysed by 3,4-dihydroxy 2-butanone 4-phosphate synthase / GTP cyclohydrolase II: OCQ_33260.
Step 2: 2,5-Diamino-6-(5-phospho-D-ribosylamino)pyrimidin-4(3H)-one => 5-Amino-6-(5'-phosphoribosylamino)uracil. 2,5-Diamino-6-(5-phospho-D-ribosylamino)pyrimidin-4(3H)-one + H2O <=> 5-Amino-6-(5'-phosphoribosylamino)uracil + Ammonia (R03459, EC 3.5.4.26). Catalysed by diaminohydroxyphosphoribosylaminopyrimidine deaminase / 5-amino-6-(5-phosphoribosylamino)uracil reductase: OCQ_33300.
Step 3: 5-Amino-6-(5'-phosphoribosylamino)uracil => 5-Amino-6-(5'-phospho-D-ribitylamino)uracil. 5-Amino-6-(5'-phospho-D-ribitylamino)uracil + NADP+ <=> 5-Amino-6-(5'-phosphoribosylamino)uracil + NADPH + H+ (R03458, EC 1.1.1.193). Catalysed by diaminohydroxyphosphoribosylaminopyrimidine deaminase / 5-amino-6-(5-phosphoribosylamino)uracil reductase: OCQ_33300.
Step 4: 5-Amino-6-(5'-phospho-D-ribitylamino)uracil => 5-Amino-6-(1-D-ribitylamino)uracil. Reaction R07280. No gene is listed for this step.
Step 5: New starting compound: D-Ribulose 5-phosphate => L-3,4-Dihydroxybutan-2-one 4-phosphate. D-Ribulose 5-phosphate <=> L-3,4-Dihydroxybutan-2-one 4-phosphate + Formate (R07281, EC 4.1.99.12). Catalysed by 3,4-dihydroxy 2-butanone 4-phosphate synthase / GTP cyclohydrolase II: OCQ_33260.
Step 6: 5-Amino-6-(1-D-ribitylamino)uracil + L-3,4-Dihydroxybutan-2-one 4-phosphate => 6,7-Dimethyl-8-(D-ribityl)lumazine. 5-Amino-6-(1-D-ribitylamino)uracil + L-3,4-Dihydroxybutan-2-one 4-phosphate <=> 6,7-Dimethyl-8-(D-ribityl)lumazine + 2 H2O + Orthophosphate (R04457, EC 2.5.1.78). Catalysed by 6,7-dimethyl-8-ribityllumazine synthase: OCQ_33250.
Step 7: 6,7-Dimethyl-8-(D-ribityl)lumazine => Riboflavin. 2 6,7-Dimethyl-8-(D-ribityl)lumazine <=> Riboflavin + 5-Amino-6-(1-D-ribitylamino)uracil (R00066, EC 2.5.1.9). Catalysed by riboflavin synthase: OCQ_33270.
Step 8: Riboflavin => FMN. ATP + Riboflavin <=> ADP + FMN (R00549, EC 2.7.1.26). Catalysed by riboflavin kinase / FMN adenylyltransferase: OCQ_36270.
Step 9: FMN => FAD. ATP + FMN <=> Diphosphate + FAD (R00161, EC 2.7.7.2). Catalysed by riboflavin kinase / FMN adenylyltransferase: OCQ_36270.

[Menaquinone biosynthesis, chorismate (+ polyprenyl-PP) => menaquinol (module M00116, partly present)]
Step 1: Chorismate <=> Isochorismate. Reaction R01717. No gene is listed for this step.
Step 2: Isochorismate => 2-Succinyl-5-enolpyruvyl-6-hydroxy-3-cyclohexene-1-carboxylate. Isochorismate + 2-Oxoglutarate <=> 2-Succinyl-5-enolpyruvyl-6-hydroxy-3-cyclohexene-1-carboxylate + CO2 (R08165, EC 2.2.1.9). Catalysed by 2-succinyl-5-enolpyruvyl-6-hydroxy-3-cyclohexene-1-carboxylate synthase: OCQ_45860.
Step 3: 2-Succinyl-5-enolpyruvyl-6-hydroxy-3-cyclohexene-1-carboxylate => (1R,6R)-6-Hydroxy-2-succinylcyclohexa-2,4-diene-1-carboxylate. Reaction R08166. No gene is listed for this step.
Step 4: (1R,6R)-6-Hydroxy-2-succinylcyclohexa-2,4-diene-1-carboxylate => 2-Succinylbenzoate. 2-Succinylbenzoate + H2O <=> (1R,6R)-6-Hydroxy-2-succinylcyclohexa-2,4-diene-1-carboxylate (R04031, EC 4.2.1.113). Catalysed by o-succinylbenzoate synthase: OCQ_45880.
